# Aminobenzoate degradation - Leisingera sp. NJS201
KEGG pathway lev00627
Organism: Leisingera sp. NJS201 (Prokaryotes > Bacteria > Alphaproteobacteria > Leisingera)
The steps and any description are KEGG's general ones. This genome's genes are matched to them by orthology.
Class: Metabolism > Xenobiotics biodegradation and metabolism

## Reactions
- Benzoyl phosphate => Benzoate. Benzoyl phosphate + H2O <=> Benzoate + Orthophosphate (R01421, EC 3.6.1.7). Catalysed by acylphosphatase: ETW23_11205.
- Benzonitrile => Benzamide. Benzonitrile + H2O <=> Benzamide (R05596, EC 4.2.1.84). Catalysed by nitrile hydratase subunit alpha: nthA (ETW23_13065); nitrile hydratase subunit beta: nthB (ETW23_13060).
- Benzamide => Benzoate. Benzamide + H2O <=> Benzoate + Ammonia (R05590, EC 3.5.1.4). Catalysed by amidase: ETW23_06125.
